One subsystem of Serratia_marcescens_subsp__marcescens_ATCC_13880_SEED_model (auz107/DS_Lab), a genome-scale metabolic model of Serratia marcescens: 4 reactions and 5 genes.
The model file names no subsystems; reactions are grouped by the subsystem or pathway that their identifiers have in BiGG, VMH, KEGG or MetaCyc, so a group may be only a fragment of its pathway.

reaction | equation | compartment | EC | gene rule | PMID
ammonium-hydroxide:NADP+ oxidoreductase | Nitrite + 5 H+ + 3 NADH → NH3 + 2 H2O + 3 NAD | cytosol_0 | 1.7.1.4 | unknown gene and kb|g.242798.CDS.973 and kb|g.242798.CDS.1067 | -
Carbonic acid hydro-lyase | H+ + H2CO3 ⇌ H2O + CO2 | cytosol_0 | 4.2.1.1 | kb|g.242798.CDS.1684 or kb|g.242798.CDS.4153 or kb|g.242798.CDS.4652 | -
ammonium-hydroxide:NAD(P)+ oxidoreductase | Nitrite + 5 H+ + 3 NADPH → 3 NADP + NH3 + 2 H2O | cytosol_0 | 1.7.1.4 | kb|g.242798.CDS.973 or kb|g.242798.CDS.1067 | -
carbamate hydro-lyase | 2 H+ + Carbamate ⇌ NH3 + CO2 | cytosol_0 | 4.2.1.104 | unknown gene | -

Subsystem: Nitrogen metabolism